rosmarinic acid biosynthesis I in an organism or community that the file does not name
Subsystem of 376_genome (pavan-kumar-s/community_modelling), a genome-scale metabolic model of an organism or community that the file does not name. It holds 8 reactions and 5 genes.

1. L-Tryptophan:2-oxoglutarate aminotransferase (rxn00483_c0), EC 2.6.1.1, 2.6.1.57, 2.6.1.27
   2-Oxoglutarate + L-Tryptophan <=> L-Glutamate + Indolepyruvate  (cytosol)
   Genes: NODE_1_1491971_1493128

2. 5-Hydroxy-L-tryptophan:2-oxoglutarate aminotransferase (rxn01947_c0), EC 2.6.1.1, 2.6.1.57, 2.6.1.27
   2-Oxoglutarate + 5-Hydroxy-L-tryptophan <=> L-Glutamate + 5-Hydroxyindolepyruvate  (cytosol)
   Genes: NODE_1_1491971_1493128

3. L-phenylalanine ammonia-lyase (trans-cinnamate-forming) (rxn00495_c0), EC 4.3.1.23, 4.3.1.25
   L-Phenylalanine => NH3 + (E)-Cinnamate  (cytosol)
   Genes: NODE_10_100416_101915 or NODE_8_302866_304317

4. Phenyllactate:NAD+ oxidoreductase (rxn00997_c0), EC 1.1.1.110, 1.1.1.222
   NAD + PLCT <=> H+ + NADH + Phenylpyruvate  (cytosol)
   Genes: NODE_5_400115_399150

5. Phenyllactate:NADP+ oxidoreductase (rxn00998_c0), EC 1.1.1.110, 1.1.1.222
   NADP + PLCT <=> H+ + NADPH + Phenylpyruvate  (cytosol)
   Genes: NODE_5_400115_399150

6. Ferulate:CoA ligase (AMP-forming) (rxn01571_c0), EC 6.2.1.34
   ATP + CoA + Ferulate => H+ + AMP + PPi + Feruloyl-CoA  (cytosol)
   Genes: NODE_1_91993_89945

7. 4-hydroxyphenyllactate:NAD+ oxidoreductase (rxn02392_c0), EC 1.1.1.110, 1.1.1.222
   NAD + HPL <=> H+ + NADH + p-hydroxyphenylpyruvate  (cytosol)
   Genes: NODE_5_400115_399150

8. 4-Hydroxyphenyllactate:NADP+ oxidoreductase (rxn02394_c0), EC 1.1.1.110, 1.1.1.222
   NADP + HPL <=> H+ + NADPH + p-hydroxyphenylpyruvate  (cytosol)
   Genes: NODE_5_400115_399150

Genes: NODE_1_1491971_1493128, NODE_10_100416_101915, NODE_8_302866_304317, NODE_5_400115_399150, NODE_1_91993_89945